Riboflavin metabolism in Schizosaccharomyces pombe 972h-
Subsystem of No description (dengxiao01/model_contorl), a genome-scale metabolic model of Schizosaccharomyces pombe 972h-. It holds 7 reactions and 6 genes.
The model file names no subsystems; reactions are grouped by the subsystem or pathway that their identifiers have in BiGG, VMH, KEGG or MetaCyc, so a group may be only a fragment of its pathway.

1. mnxr112803, EC 1.1.1.302
   2,5-diamino-6-(1-D-ribitylamino)pyrimidin-4(3H)-one 5'-phosphate + NAD(+) <-> NADH + 2,5-diamino-6-hydroxy-4-(5-phosphoribosylamino)-pyrimidine + H(+)  (generic compartment 1)
   Genes: rib7

2. mnxr112804, EC 1.1.1.302
   2,5-diamino-6-(1-D-ribitylamino)pyrimidin-4(3H)-one 5'-phosphate + NADP(+) <-> 2,5-diamino-6-hydroxy-4-(5-phosphoribosylamino)-pyrimidine + H(+) + NADPH  (generic compartment 1)
   Genes: rib7

3. mnxr188167, EC 3.5.4.25
   GTP + 3 H2O <-> 2,5-diamino-6-hydroxy-4-(5-phosphoribosylamino)-pyrimidine + diphosphate + 2 H(+) + formate  (generic compartment 1)
   Genes: rib1;SPAP27G11.09c

4. mnxr189560, EC 3.5.4.26
   2,5-diamino-6-hydroxy-4-(5-phosphoribosylamino)-pyrimidine + H(+) + H2O <-> 5-amino-6-(5-phospho-D-ribosylamino)uracil + NH4(+)  (generic compartment 1)
   Genes: rib2;SPCC4G3.16

5. mnxr192030, EC 2.5.1.9
   2 6,7-dimethyl-8-(1-D-ribityl)lumazine + H(+) <-> riboflavin + 5-amino-6-(D-ribitylamino)uracil  (generic compartment 1)
   Genes: rib5;SPCC1450.13c

6. mnxr192610, EC 2.7.1.26
   FMN + H(+) + ADP <-> riboflavin + ATP  (generic compartment 1)
   Genes: fmn1;SPCC18.16c

7. mnxr192639, EC 2.7.7.2
   FMN + H(+) + ATP <-> FAD + diphosphate  (generic compartment 1)
   Genes: nad1

Genes: rib7, rib1;SPAP27G11.09c, rib2;SPCC4G3.16, rib5;SPCC1450.13c, fmn1;SPCC18.16c, nad1